P1_D1 (Mvgnu/glyclact): Glycine, serine and threonine metabolism
Organism: an organism or community that the file does not name
4 reactions and 2 genes.
The model file names no subsystems; reactions are grouped by the subsystem or pathway that their identifiers have in BiGG, VMH, KEGG or MetaCyc, so a group may be only a fragment of its pathway.

1. ALAS
   Glycine + H+ + Succinyl-CoA <=> 5-Amino-4-oxopentanoate + CO2 + CoA  (cytosol)

2. Betaine-aldehyde dehydrogenase (BETALDHx), EC 1.2.1.8
   Betaine aldehyde + H2O + NAD+ => Glycine betaine + 2 H+ + NADH  (cytosol)
   Rhea 15305, 15306; KEGG R02565; MetaNetX MNXR96237

3. DABAAT, EC 2.6.1.76
   L-2,4-Diaminobutanoate + 2-Oxoglutarate + H+ => L-Aspartate 4-semialdehyde + L-Glutamate  (cytosol)
   Genes: LEKOLBFH_04520
   Rhea 11160, 11161; KEGG R06977; MetaNetX MNXR97074

4. Serine racemase (SERR), EC 5.1.1.10, 5.1.1.18
   L-Serine <=> D-Serine  (cytosol)
   Genes: LEKOLBFH_00603
   Rhea 10980, 10981; KEGG R00589; MetaNetX MNXR104348